One subsystem of 694055.4 (emmamglass/ProbioticsAndWomensHealth), a genome-scale metabolic model of Ornithinibacillus contaminans: 19 reactions and 18 genes.
The model file names no subsystems; reactions are grouped by the subsystem or pathway that their identifiers have in BiGG, VMH, KEGG or MetaCyc, so a group may be only a fragment of its pathway.
The model names genes by KEGG entries, such as erm:EYR00_14540. These are probably homologs, not this organism's own genes.

1. Protein-N(pai)-phosphohistidine:sugar N(pai)-phosphotransferase, EC 2.7.1.69
   beta-Lactose + Protein N-pros-phosphohistidine <-> Lactose-6-phosphate + Protein histidine  (cytosol)
   Genes: erm:EYR00_14540 or eat:EAT1b_1051 or eft:M395_00605 or str:Sterm_3457

2. Protein-N(pai)-phosphohistidine:sugar N(pai)-phosphotransferase, EC 2.7.1.69
   Dulcose + Protein N-pros-phosphohistidine <-> Galactitol 1-phosphate + Protein histidine  (cytosol)
   Genes: vil:CFK37_10460 or oih:OB2753 or tap:GZ22_11000

3. 4-epimerase, EC 5.1.3.2
   UDP-glucose <-> UDP-galactose  (cytosol)
   Genes: vig:BKP57_16750 or dds:Ddes_2202

4. UDPglucose:alpha-D-galactose-1-phosphate uridylyltransferase, EC 2.7.7.12
   D-Galactose 1-phosphate + UDP-glucose <-> UDP-galactose + Glucose-1-phosphate  (cytosol)
   Genes: vne:CFK40_03600 or bfd:NCTC4823_02262

5. CTP:D-Tagatose 6-phosphate 1-phosphotransferase, EC 2.7.1.11
   D-Tagatose 6-phosphate + CTP <-> D-Tagatose 1,6-biphosphate + H+ + CDP  (cytosol)
   Genes: aqt:FN924_11985

6. ITP:D-Tagatose 6-phosphate 1-phosphotransferase, EC 2.7.1.11
   ITP + D-Tagatose 6-phosphate <-> H+ + IDP + D-Tagatose 1,6-biphosphate  (cytosol)
   Genes: aqt:FN924_11985

7. UTP:D-Tagatose 6-phosphate 1-phosphotransferase, EC 2.7.1.11
   UTP + D-Tagatose 6-phosphate <-> UDP + H+ + D-Tagatose 1,6-biphosphate  (cytosol)
   Genes: aqt:FN924_11985

8. ATP:D-tagatose-6-phosphate 1-phosphotransferase, EC 2.7.1.11, 2.7.1.144, 2.7.1.56
   ATP + D-Tagatose 6-phosphate <-> ADP + H+ + D-Tagatose 1,6-biphosphate  (cytosol)
   Genes: aqt:FN924_11985

9. Manninotriose Galactohydrolase, EC 3.2.1.22
   Manninotriose + H2O <-> Galactose + Melibiose  (cytosol)
   Genes: kau:B6264_26150

10. ATP:D-galactose 1-phosphotransferase, EC 2.7.1.6
   Galactose + ATP <-> ADP + H+ + D-Galactose 1-phosphate  (cytosol)
   Genes: bson:S101395_04996

11. Galactosylglycerol Galactohydrolase, EC 3.2.1.22
   Galactosylglycerol + H2O <-> Glycerol + Galactose  (cytosol)
   Genes: kau:B6264_26150

12. Melibiitol Galactohydrolase, EC 3.2.1.22
   Melibiitol + H2O <-> Galactose + Sorbitol  (cytosol)
   Genes: kau:B6264_26150

13. Epimelibiose Galactohydrolase, EC 3.2.1.22
   Epimelibiose + H2O <-> D-Mannose + Galactose  (cytosol)
   Genes: kau:B6264_26150

14. 3-O-Alpha-D-Galactosyl-1D-Myo-Inositol Galactohydrolase, EC 3.2.1.22
   Galactinol + H2O <-> Galactose + L-Inositol  (cytosol)
   Genes: kau:B6264_26150

15. Melibiose Galactohydrolase, EC 3.2.1.22
   Melibiose + H2O <-> alpha-D-Galactose + ALPHA-D-GLUCOSE  (cytosol)
   Genes: kau:B6264_26150

16. R06070, EC 3.2.1.-, 3.2.1.22
   Melitose + H2O <-> Sucrose + alpha-D-Galactose  (cytosol)
   Genes: kau:B6264_26150

17. Sucrose Alpha-Glucohydrolase, EC 3.2.1.10, 3.2.1.20, 3.2.1.26
   Sucrose + H2O <-> D-Fructose + ALPHA-D-GLUCOSE  (cytosol)
   Genes: aqt:FN924_17885 or meku:HUW50_17945 or dco:SAMEA4475696_1400

18. Lactose galactohydrolase, EC 3.2.1.108
   H2O + beta-Lactose <-> beta D-Galactose + ALPHA-D-GLUCOSE  (cytosol)
   Genes: tsc:TSC_c19250

19. R03634, EC 3.2.1.22
   Stachyose + H2O <-> Melitose + alpha-D-Galactose  (cytosol)
   Genes: kau:B6264_26150

Subsystem: Galactose metabolism